Shewanella_sp_S8_bc8_testmultiplegenomes (TheMEMOLab/SalmonMicrobialGenomeAtlas_SMGA): Propanoate metabolism
Organism: Shewanella sp. S8
9 reactions and 11 genes.
The model file names no subsystems; reactions are grouped by the subsystem or pathway that their identifiers have in BiGG, VMH, KEGG or MetaCyc, so a group may be only a fragment of its pathway.

- Methylisocitrate <=> Pyruvate + Succinate in the cytosol. 2S 3R 3 hydroxybutane 1 2 3 tricarboxylate pyruvate lyase succinate forming (EC 4.1.3.30), encoded by Shewanella_sp._S8_bc8__testmultiplegenomes.RAST.CDS.1243.
- CoA + Propinol adenylate => H+ + AMP + Propanoyl-CoA in the cytosol. Propionyladenylate CoA propionyltransferase (EC 6.2.1.1, 6.2.1.17), encoded by Shewanella_sp._S8_bc8__testmultiplegenomes.RAST.CDS.3581.
- Phosphate + Propanoyl-CoA <=> CoA + Propanoyl phosphate in the cytosol. propanoyl CoA phosphate propanoyltransferase (EC 2.3.1.-, 2.3.1.222, 2.3.1.8), encoded by Shewanella_sp._S8_bc8__testmultiplegenomes.RAST.CDS.2604.
- H2O + Oxaloacetate + Propanoyl-CoA => H+ + CoA + 2-Methylcitrate in the cytosol. propanoyl CoA oxaloacetate C propanoyltransferase thioester hydrolysing 1 carboxyethyl forming (EC 2.3.3.5, 4.1.3.31), encoded by Shewanella_sp._S8_bc8__testmultiplegenomes.RAST.CDS.1241.
- CoA + 2-Oxobutanoate <=> Formate + Propanoyl-CoA in the cytosol. propanoyl CoA formate C propanoyltransferase (EC 2.3.1.-, 2.3.1.54), encoded by Shewanella_sp._S8_bc8__testmultiplegenomes.RAST.CDS.2608.
- Dihydroxyacetone phosphate => Phosphate + Methylglyoxal in the cytosol. glycerone phosphate phosphate lyase methylglyoxal forming (EC 4.2.3.3), encoded by Shewanella_sp._S8_bc8__testmultiplegenomes.RAST.CDS.3910.
- H+ + NADPH + Methylglyoxal <=> NADP+ + Acetol cytosol in the cytosol. R02528 (EC 1.1.1.-), encoded by Shewanella_sp._S8_bc8__testmultiplegenomes.RAST.CDS.551.
- H+ + NADH + Propanal <=> NAD+ + 1-Propanol in the cytosol. Propane 1 3 diol NAD plus 1 oxidoreductase (EC 1.1.1.1, 1.1.1.202), encoded by Shewanella_sp._S8_bc8__testmultiplegenomes.RAST.CDS.4021 or Shewanella_sp._S8_bc8__testmultiplegenomes.RAST.CDS.3323 or Shewanella_sp._S8_bc8__testmultiplegenomes.RAST.CDS.3397.
- Methylisocitrate <=> H2O + Cis-2-Methylaconitate in the cytosol. 2S 3R 3 Hydroxybutane 1 2 3 tricarboxylate hydro lyase (EC 4.2.1.99), encoded by Shewanella_sp._S8_bc8__testmultiplegenomes.RAST.CDS.1385.

Genes: Shewanella_sp._S8_bc8__testmultiplegenomes.RAST.CDS.1243, Shewanella_sp._S8_bc8__testmultiplegenomes.RAST.CDS.2604, Shewanella_sp._S8_bc8__testmultiplegenomes.RAST.CDS.3581, Shewanella_sp._S8_bc8__testmultiplegenomes.RAST.CDS.1241, Shewanella_sp._S8_bc8__testmultiplegenomes.RAST.CDS.3910, Shewanella_sp._S8_bc8__testmultiplegenomes.RAST.CDS.4021, Shewanella_sp._S8_bc8__testmultiplegenomes.RAST.CDS.3323, Shewanella_sp._S8_bc8__testmultiplegenomes.RAST.CDS.3397, Shewanella_sp._S8_bc8__testmultiplegenomes.RAST.CDS.551, Shewanella_sp._S8_bc8__testmultiplegenomes.RAST.CDS.1385, Shewanella_sp._S8_bc8__testmultiplegenomes.RAST.CDS.2608